bin36_IDBA_re-assembly_contigs.fa_assembly.RAST.mdl (vicru93/Community-scale-metabolic-modelling-in-AD): Pentose and glucuronate interconversions
Organism: an organism or community that the file does not name
3 reactions and 6 genes.
The model file names no subsystems; reactions are grouped by the subsystem or pathway that their identifiers have in BiGG, VMH, KEGG or MetaCyc, so a group may be only a fragment of its pathway.

- UTP + Glucose-1-phosphate -> PPi + UDP-glucose in the cytosol. UTP:alpha-D-glucose-1-phosphate uridylyltransferase (EC 2.7.7.9), encoded by bin36_IDBA_re-assembly_contigs.fa_assembly.RAST.CDS.475 and bin36_IDBA_re-assembly_contigs.fa_assembly.RAST.CDS.475_mRNA.
- H2O + 2 NAD + UDP-glucose <-> 2 NADH + 3 H+ + UDPglucuronate in the cytosol. UDP-glucose:NAD+ 6-oxidoreductase (EC 1.1.1.22), encoded by bin36_IDBA_re-assembly_contigs.fa_assembly.RAST.CDS.1066 and bin36_IDBA_re-assembly_contigs.fa_assembly.RAST.CDS.1066_mRNA.
- NADP + L-Lyxitol <-> NADPH + H+ + L-Arabinose in the cytosol. L-Arabitol:NADP+ 1-oxidoreductase (EC 1.1.1.21), encoded by bin36_IDBA_re-assembly_contigs.fa_assembly.RAST.CDS.1924 and bin36_IDBA_re-assembly_contigs.fa_assembly.RAST.CDS.1924_mRNA.

Genes: bin36_IDBA_re-assembly_contigs.fa_assembly.RAST.CDS.1066, bin36_IDBA_re-assembly_contigs.fa_assembly.RAST.CDS.1066_mRNA, bin36_IDBA_re-assembly_contigs.fa_assembly.RAST.CDS.475, bin36_IDBA_re-assembly_contigs.fa_assembly.RAST.CDS.475_mRNA, bin36_IDBA_re-assembly_contigs.fa_assembly.RAST.CDS.1924, bin36_IDBA_re-assembly_contigs.fa_assembly.RAST.CDS.1924_mRNA